Thiamine metabolism in Bacteroides uniformis ATCC 8492
Subsystem of . (ModelSEED/MicrobiomeNotebooks), a genome-scale metabolic model of Bacteroides uniformis ATCC 8492. It holds 9 reactions and 9 genes.
The model file names no subsystems; reactions are grouped by the subsystem or pathway that their identifiers have in BiGG, VMH, KEGG or MetaCyc, so a group may be only a fragment of its pathway.

1. ATP:4-amino-5-hydroxymethyl-2-methylpyrimidine 5-phosphotransferase (rxn02484_c0), EC 2.7.1.49
   ATP + Toxopyrimidine → ADP + H+ + 4-Amino-5-phosphomethyl-2-methylpyrimidine  (cytosol)
   Genes: DHPHOK_14955

2. ATP:4-amino-2-methyl-5-phosphomethylpyrimidine phosphotransferase (rxn03108_c0), EC 2.7.4.7
   ATP + H+ + 4-Amino-5-phosphomethyl-2-methylpyrimidine → ADP + 4-Amino-2-methyl-5-diphosphomethylpyrimidine  (cytosol)
   Genes: DHPHOK_14955

3. 2-methyl-4-amino-5-hydroxymethylpyrimidine-diphosphate:4-methyl-5-(2-phosphoethyl)-thiazole 2-methyl-4-aminopyridine-5-methenyltransferase (rxn02305_c0), EC 2.5.1.3
   4-Methyl-5--2-phosphoethyl-thiazole + 4-Amino-2-methyl-5-diphosphomethylpyrimidine → PPi + Thiamine phosphate  (cytosol)
   Genes: DHPHOK_14985

4. ATP:thiamin-phosphate phosphotransferase (rxn00438_c0), EC 2.7.4.16
   ATP + H+ + Thiamine phosphate → ADP + TPP  (cytosol)
   Genes: DHPHOK_09640

5. thiamine-phosphate diphosphorylase (rxn23042_c0), EC 2.5.1.3
   2 H+ + 4-Amino-2-methyl-5-diphosphomethylpyrimidine + 2-(2-Carboxy-4-methylthiazol-5-yl)ethyl phosphate → CO2 + PPi + Thiamine phosphate  (cytosol)
   Genes: DHPHOK_14985

6. ATP:thiamine diphosphotransferase (rxn00440_c0), EC 2.7.6.2
   ATP + Thiamin → AMP + TPP + H+  (cytosol)
   Genes: DHPHOK_07125 or DHPHOK_07125

7. 1-Deoxy-D-xylulose-5-phosphate pyruvate-lyase (carboxylating) (rxn03909_c0), EC 2.2.1.7
   Pyruvate + H+ + Glyceraldehyde3-phosphate → CO2 + 1-deoxy-D-xylulose5-phosphate  (cytosol)
   Genes: DHPHOK_08000 or DHPHOK_09855

8. 2-(2-carboxy-4-methylthiazol-5-yl)ethyl phosphate isomerase (rxn16823_c0), EC 5.3.99.10
   (2R,5Z)-4-methyl-5-[2-(phosphonatooxy)ethylidene]-2,5-dihydro-1,3-thiazole-2-carboxylate → 2-(2-Carboxy-4-methylthiazol-5-yl)ethyl phosphate  (cytosol)
   Genes: DHPHOK_12755 or DHPHOK_14960

9. thiC (gene name) (rxn20643_c0), EC 4.1.99.17
   S-Adenosyl-L-methionine + AIR → Formate + L-Methionine + H+ + CO + 4-Amino-5-phosphomethyl-2-methylpyrimidine + 5'-Deoxyadenosine  (cytosol)
   Genes: DHPHOK_14975